Terpenoid backbone biosynthesis in Leifsonia xyli subsp. xyli str. CTCB07
Subsystem of Leifsonia xyli subsp. xyli str. CTCB07 (ModelSEED/ProjectNotebooks), a genome-scale metabolic model of Leifsonia xyli subsp. xyli str. CTCB07. It holds 13 reactions and 10 genes.
The model file names no subsystems; reactions are grouped by the subsystem or pathway that their identifiers have in BiGG, VMH, KEGG or MetaCyc, so a group may be only a fragment of its pathway.

1. dimethyallyl diphosphate:NADP+ oxidoreductase (rxn04996), EC 1.17.1.2
   NADPH + H+ + 1-Hydroxy-2-methyl-2-butenyl 4-diphosphate => NADP + DMAPP + H2O  (cytosol)
   Genes: peg_1100

2. Dimethylallyl-diphosphate:isopentenyl-diphosphate (rxn01213), EC 2.5.1.1
   Isopentenyldiphosphate + DMAPP => PPi + Geranyldiphosphate  (cytosol)
   Genes: peg_1275 or peg_525 or peg_578

3. Geranyl-diphosphate:isopentenyl-diphosphate geranyltrans-transferase (rxn01466), EC 2.5.1.10
   Isopentenyldiphosphate + Geranyldiphosphate => PPi + Farnesyldiphosphate  (cytosol)
   Genes: peg_1275 or peg_525 or peg_578

4. trans,trans-Farnesyl-diphosphate:isopentenyl-diphosphate (rxn01486), EC 2.5.1.29
   Isopentenyldiphosphate + Farnesyldiphosphate => PPi + Geranylgeranyl diphosphate  (cytosol)
   Genes: peg_1275 or peg_525 or peg_578

5. Isopentenyl-diphosphate delta3-delta2-isomerase (rxn00830), EC 5.3.3.2
   Isopentenyldiphosphate <=> DMAPP  (cytosol)
   Genes: peg_1911

6. isopentenyl-diphosphate:NAD(P)+ oxidoreductase (rxn04113), EC 1.17.1.2
   NADPH + H+ + 1-Hydroxy-2-methyl-2-butenyl 4-diphosphate => Isopentenyldiphosphate + NADP + H2O  (cytosol)
   Genes: peg_1100

7. di-trans,poly-cis-Decaprenyl-diphosphate:isopentenyl-diphosphate (rxn04308), EC 2.5.1.31
   7 Isopentenyldiphosphate + trans,trans,cis-Geranylgeranyl diphosphate => 7 PPi + Bactoprenyl diphosphate  (cytosol)
   Genes: peg_9 or peg_1107

8. 1-hydroxy-2-methyl-2-(E)-butenyl 4-diphosphate reductase (ipdp) (rxn08756), EC 1.17.1.2
   H+ + NADH + 1-Hydroxy-2-methyl-2-butenyl 4-diphosphate => Isopentenyldiphosphate + H2O + NAD  (cytosol)
   Genes: peg_1100

9. 1-Deoxy-D-xylulose-5-phosphate isomeroreductase (rxn03958), EC 1.1.1.267
   NADP + 2-C-methyl-D-erythritol4-phosphate <=> NADPH + 1-deoxy-D-xylulose5-phosphate + H+  (cytosol)
   Genes: peg_686

10. 1-hydroxy-2-methyl-2-(E)-butenyl 4-diphosphate reductase (dmpp) (rxn08352), EC 1.17.1.2
   H+ + NADH + 1-Hydroxy-2-methyl-2-butenyl 4-diphosphate => DMAPP + H2O + NAD  (cytosol)
   Genes: peg_1100

11. CTP: 2-C-Methyl-D-erythritol 4-phosphate cytidylyltransferase (rxn03907), EC 2.7.7.60
   CTP + 2-C-methyl-D-erythritol4-phosphate <=> PPi + 4--cytidine5-diphospho-2-C-methyl-D-erythritol  (cytosol)
   Genes: peg_1007

12. ATP: 4-(Cytidine 5'-diphospho)-2-C-methyl-D-erythritol (rxn03908), EC 2.7.1.148
   4--cytidine5-diphospho-2-C-methyl-D-erythritol + ATP <=> ADP + 2-phospho-4--cytidine5-diphospho-2-C-methyl-D-erythritol  (cytosol)
   Genes: peg_944

13. 2-Phospho-4-(cytidine 5'-diphospho)-2-C-methyl-D-erythritol (rxn03910), EC 4.6.1.12
   2-phospho-4--cytidine5-diphospho-2-C-methyl-D-erythritol <=> CMP + 2-C-methyl-D-erythritol2-4-cyclodiphosphate  (cytosol)
   Genes: peg_1007

Genes: peg_1100, peg_1275, peg_525, peg_578, peg_9, peg_1107, peg_1911, peg_686, peg_944, peg_1007